Glycerophospholipid metabolism in Acinetobacter baumannii OIFC0162 (part 2 of 2)
Subsystem of AGORA2 Acinetobacter baumannii OIFC0162, a genome-scale metabolic model of Acinetobacter baumannii OIFC0162, version 2.01. It holds 182 reactions and 24 genes.

96. isotetradecanoyl-phosphatidate cytidylyltransferase (DASYNI14), EC 2.7.7.41
   CTP + H+ + 1,2-diisotetradecanoyl-sn-glycerol 3-phosphate (12-methyl-tridecanoyl, iso-C14) → CDP-1,2-diisotetradecanoylglycerol (12-methyl-tridecanoyl, iso-C14) + Diphosphate  (cytosol)
   Genes: ACIN5162_RS15050

97. isotetradecanoyl-CDPdiacylglycerolsn-glycerol-3-phosphate 3-phosphatidyltransferase (PGSAI14), EC 2.7.8.5
   CDP-1,2-diisotetradecanoylglycerol (12-methyl-tridecanoyl, iso-C14) + Glycerol 3-phosphate → CMP + H+ + Phosphatidylglycerophosphate (12-methyltridecanoyl, iso-C14)  (cytosol)
   Genes: ACIN5162_RS12185

98. isotetradecanoyl-Phosphatidylglycerophosphate phosphohydrolase (PGPPI14), EC 3.1.3.27
   H2O + Phosphatidylglycerophosphate (12-methyltridecanoyl, iso-C14) → Phosphatidylglycerol (12-methyltridecanoyl, iso-C14) + phosphate  (cytosol)
   Genes: ACIN5162_RS0104115

99. isotetradecanoyl-CDPdiacylglycerol-serine O-phosphatidyltransferase (PSSAI14), EC 2.7.8.8
   CDP-1,2-diisotetradecanoylglycerol (12-methyl-tridecanoyl, iso-C14) + L-serine → CMP + H+ + Phosphatidylserine (12-methyl-tridecanoyl, iso-C14)  (cytosol)
   Genes: ACIN5162_RS06200

100. isotetradecanoyl-phosphatidylserine decarboxylase (PSDI14), EC 4.1.1.65
   H+ + Phosphatidylserine (12-methyl-tridecanoyl, iso-C14) → CO2 + Phosphatidylethanolamine (12-methyl-tridecanoyl, iso-C14)  (cytosol)
   Genes: ACIN5162_RS09390

101. isopentadecanoyl-glycerol-3-phosphate O-acyltransferase (G3PATI15), EC 2.3.1.15
   Glycerol 3-phosphate + H+ + fa3coa,Iso-C15:0 CoA Isopentadecanoyl-CoA → 1-isopentadecanoyl-sn-glycerol 3-phosphate (13-methyl-tetradecanoyl, iso-C15) + CoA  (cytosol)
   Genes: ACIN5162_RS07465

102. isopentadecanoyl-1-acylglycerol-3-phosphate O-acyltransferase (ACOAAGPATI15), EC 2.3.1.51
   1-isopentadecanoyl-sn-glycerol 3-phosphate (13-methyl-tetradecanoyl, iso-C15) + fa3coa,Iso-C15:0 CoA Isopentadecanoyl-CoA → CoA + H+ + 1,2-diisopentadecanoyl-sn-glycerol 3-phosphate (13-methyl-tetradecanoyl, iso-C15)  (cytosol)
   Genes: ACIN5162_RS05920 or ACIN5162_RS08530

103. isopentadecanoyl-phosphatidate cytidylyltransferase (DASYNI15), EC 2.7.7.41
   CTP + H+ + 1,2-diisopentadecanoyl-sn-glycerol 3-phosphate (13-methyl-tetradecanoyl, iso-C15) → CDP-1,2-diisopentadecanoylglycerol (13-methyl-tetradecanoyl, iso-C15) + Diphosphate  (cytosol)
   Genes: ACIN5162_RS15050

104. isopentadecanoyl-CDPdiacylglycerolsn-glycerol-3-phosphate 3-phosphatidyltransferase (PGSAI15), EC 2.7.8.5
   CDP-1,2-diisopentadecanoylglycerol (13-methyl-tetradecanoyl, iso-C15) + Glycerol 3-phosphate → CMP + H+ + Phosphatidylglycerophosphate (13-methyltetradecanoyl, iso-C15)  (cytosol)
   Genes: ACIN5162_RS12185

105. isopentadecanoyl-Phosphatidylglycerophosphate phosphohydrolase (PGPPI15), EC 3.1.3.27
   H2O + Phosphatidylglycerophosphate (13-methyltetradecanoyl, iso-C15) → Phosphatidylglycerol (13-methyltetradecanoyl, iso-C15) + phosphate  (cytosol)
   Genes: ACIN5162_RS0104115

106. isopentadecanoyl-CDPdiacylglycerol-serine O-phosphatidyltransferase (PSSAI15), EC 2.7.8.8
   CDP-1,2-diisopentadecanoylglycerol (13-methyl-tetradecanoyl, iso-C15) + L-serine → CMP + H+ + Phosphatidylserine (13-methyl-tetradecanoyl, iso-C15)  (cytosol)
   Genes: ACIN5162_RS06200

107. isopentadecanoyl-phosphatidylserine decarboxylase (PSDI15), EC 4.1.1.65
   H+ + Phosphatidylserine (13-methyl-tetradecanoyl, iso-C15) → CO2 + Phosphatidylethanolamine (13-methyl-tetradecanoyl, iso-C15)  (cytosol)
   Genes: ACIN5162_RS09390

108. isohexadecanoyl-glycerol-3-phosphate O-acyltransferase (G3PATI16), EC 2.3.1.15
   Glycerol 3-phosphate + H+ + fa6coa,Iso-C16:0 CoA Isohexadecanoyl-CoA → 1-isohexadecanoyl-sn-glycerol 3-phosphate (14-methyl-pentadecanoyl, iso-C16) + CoA  (cytosol)
   Genes: ACIN5162_RS07465

109. isohexadecanoyl-1-acylglycerol-3-phosphate O-acyltransferase (ACOAAGPATI16), EC 2.3.1.51
   1-isohexadecanoyl-sn-glycerol 3-phosphate (14-methyl-pentadecanoyl, iso-C16) + fa6coa,Iso-C16:0 CoA Isohexadecanoyl-CoA → CoA + H+ + 1,2-diisohexadecanoyl-sn-glycerol 3-phosphate (14-methyl-pentadecanoyl, iso-C16)  (cytosol)
   Genes: ACIN5162_RS08530 or ACIN5162_RS05920

110. isohexadecanoyl-phosphatidate cytidylyltransferase (DASYNI16), EC 2.7.7.41
   CTP + H+ + 1,2-diisohexadecanoyl-sn-glycerol 3-phosphate (14-methyl-pentadecanoyl, iso-C16) → CDP-1,2-diisohexadecanoylglycerol (14-methyl-pentadecanoyl, iso-C16) + Diphosphate  (cytosol)
   Genes: ACIN5162_RS15050

111. isohexadecanoyl-CDPdiacylglycerolsn-glycerol-3-phosphate 3-phosphatidyltransferase (PGSAI16), EC 2.7.8.5
   CDP-1,2-diisohexadecanoylglycerol (14-methyl-pentadecanoyl, iso-C16) + Glycerol 3-phosphate → CMP + H+ + Phosphatidylglycerophosphate (14-methylpentadecanoyl, iso-C16)  (cytosol)
   Genes: ACIN5162_RS12185

112. isohexadecanoyl-Phosphatidylglycerophosphate phosphohydrolase (PGPPI16), EC 3.1.3.27
   H2O + Phosphatidylglycerophosphate (14-methylpentadecanoyl, iso-C16) → Phosphatidylglycerol (14-methylpentadecanoyl, iso-C16) + phosphate  (cytosol)
   Genes: ACIN5162_RS0104115

113. isohexadecanoyl-CDPdiacylglycerol-serine O-phosphatidyltransferase (PSSAI16), EC 2.7.8.8
   CDP-1,2-diisohexadecanoylglycerol (14-methyl-pentadecanoyl, iso-C16) + L-serine → CMP + H+ + Phosphatidylserine (14-methyl-pentadecanoyl, iso-C16)  (cytosol)
   Genes: ACIN5162_RS06200

114. isohexadecanoyl-phosphatidylserine decarboxylase (PSDI16), EC 4.1.1.65
   H+ + Phosphatidylserine (14-methyl-pentadecanoyl, iso-C16) → CO2 + Phosphatidylethanolamine (14-methyl-pentadecanoyl, iso-C16)  (cytosol)
   Genes: ACIN5162_RS09390

115. isoheptadecanoyl-glycerol-3-phosphate O-acyltransferase (G3PATI17), EC 2.3.1.15
   Glycerol 3-phosphate + fa11coa, Iso-C17:0 CoA Isoheptadecanoyl-CoA → 1-isoheptadecanoyl-sn-glycerol 3-phosphate (15-methyl-hexadecanoyl, iso-C17) + CoA  (cytosol)
   Genes: ACIN5162_RS07465

116. isoheptadecanoyl-1-acylglycerol-3-phosphate O-acyltransferase (ACOAAGPATI17), EC 2.3.1.51
   1-isoheptadecanoyl-sn-glycerol 3-phosphate (15-methyl-hexadecanoyl, iso-C17) + fa11coa, Iso-C17:0 CoA Isoheptadecanoyl-CoA → CoA + 1,2-diisoheptadecanoyl-sn-glycerol 3-phosphate (15-methyl-hexadecanoyl, iso-C17)  (cytosol)
   Genes: ACIN5162_RS05920 or ACIN5162_RS08530

117. isoheptadecanoyl-phosphatidate cytidylyltransferase (DASYNI17), EC 2.7.7.41
   CTP + H+ + 1,2-diisoheptadecanoyl-sn-glycerol 3-phosphate (15-methyl-hexadecanoyl, iso-C17) → CDP-1,2-diisoheptadecanoylglycerol (15-methyl-hexadecanoyl, iso-C17) + Diphosphate  (cytosol)
   Genes: ACIN5162_RS15050

118. isoheptadecanoyl-CDPdiacylglycerolsn-glycerol-3-phosphate 3-phosphatidyltransferase (PGSAI17), EC 2.7.8.5
   CDP-1,2-diisoheptadecanoylglycerol (15-methyl-hexadecanoyl, iso-C17) + Glycerol 3-phosphate → CMP + H+ + Phosphatidylglycerophosphate (15-methyl-hexadecanoyl, iso-C17)  (cytosol)
   Genes: ACIN5162_RS12185

119. isoheptadecanoyl-Phosphatidylglycerophosphate phosphohydrolase (PGPPI17), EC 3.1.3.27
   H2O + Phosphatidylglycerophosphate (15-methyl-hexadecanoyl, iso-C17) → Phosphatidylglycerol (15-methyl-hexadecanoyl, iso-C17) + phosphate  (cytosol)
   Genes: ACIN5162_RS0104115

120. isoheptadecanoyl-CDPdiacylglycerol-serine O-phosphatidyltransferase (PSSAI17), EC 2.7.8.8
   CDP-1,2-diisoheptadecanoylglycerol (15-methyl-hexadecanoyl, iso-C17) + L-serine → CMP + H+ + Phosphatidylserine (15-methyl-hexadecanoyl, iso-C17)  (cytosol)
   Genes: ACIN5162_RS06200

121. isoheptadecanoyl-phosphatidylserine decarboxylase (PSDI17), EC 4.1.1.65
   H+ + Phosphatidylserine (15-methyl-hexadecanoyl, iso-C17) → CO2 + Phosphatidylethanolamine (15-methyl-hexadecanoyl, iso-C17)  (cytosol)
   Genes: ACIN5162_RS09390

122. Glycerol-3-Phosphate Dehydrogenase (NAD) (G3PD1), EC 1.1.1.94
   Glycerol 3-phosphate + NAD+ ⇌ Dihydroxyacetone phosphate + H+ + NADH  (cytosol)
   Genes: ACIN5162_RS16450

123. Alkaline Phosphatase (ALKP), EC 3.1.3.1
   Dihydroxyacetone phosphate + H2O → glycerone + phosphate  (cytosol)
   Genes: ACIN5162_RS12990

124. glycerol-3-phosphate dehydrogenase (NADP) (G3PD2), EC 1.1.1.94
   Glycerol 3-phosphate + NADP+ → Dihydroxyacetone phosphate + H+ + NADPH  (cytosol)
   Genes: ACIN5162_RS16450

125. glycerol-3-phosphate dehydrogenase (ubiquinone-8) (G3PD5), EC 1.1.99.5
   Glycerol 3-phosphate + Ubiquinone-8 → Dihydroxyacetone phosphate + Ubiquinol-8  (cytosol)
   Genes: ACIN5162_RS20480

126. glycerol-3-phosphate dehydrogenase (menaquinone-8) (G3PD6), EC 1.1.99.5
   Glycerol 3-phosphate + Menaquinone 8 → Dihydroxyacetone phosphate + Menaquinol 8  (cytosol)
   Genes: ACIN5162_RS20480

127. glycerol-3-phosphate dehydrogenase (demethylmenaquinone-8) (G3PD7), EC 1.1.99.5
   2-Demethylmenaquinone 8 + Glycerol 3-phosphate → 2-Demethylmenaquinol 8 + Dihydroxyacetone phosphate  (cytosol)
   Genes: ACIN5162_RS20480

128. glycerol 3 phosphate dehydrogenase FAD irreversible (G3PD8i)
   FAD + Glycerol 3-phosphate → Dihydroxyacetone phosphate + FADH2  (cytosol)
   Genes: ACIN5162_RS20480

129. Phosphatidylserine syntase (n-C14:0) (PSSA140), EC 2.7.8.8
   CDP-1,2-ditetradecanoylglycerol + L-serine → CMP + H+ + phosphatidylserine (ditetradecanoyl, n-C14:0)  (cytosol)
   Genes: ACIN5162_RS06200

130. Phosphatidylserine decarboxylase (n-C14:0) (PSD140), EC 4.1.1.65
   H+ + phosphatidylserine (ditetradecanoyl, n-C14:0) → CO2 + phosphatidylethanolamine (ditetradecanoyl, n-C14:0)  (cytosol)
   Genes: ACIN5162_RS09390

131. 6-carboxyhexanoate-CoA ligase (CHCOAL), EC 6.2.1.14
   ATP + CoA + Pimelate → AMP + Pimeloyl-CoA + Diphosphate  (cytosol)

132. diacylglycerol kinase (n-C12:0) (DAGK120), EC 2.7.1.107
   1,2-Diacyl-sn-glycerol (didodecanoyl, n-C12:0) + ATP → ADP + H+ + 1,2-didodecanoyl-sn-glycerol 3-phosphate  (cytosol)
   Genes: ACIN5162_RS20520

133. diacylglycerol kinase (n-C14:0) (DAGK140), EC 2.7.1.107
   1,2-Diacyl-sn-glycerol (ditetradecanoyl, n-C14:0) + ATP → ADP + H+ + 1,2-ditetradecanoyl-sn-glycerol 3-phosphate  (cytosol)
   Genes: ACIN5162_RS20520

134. diacylglycerol kinase (n-C14:1) (DAGK141), EC 2.7.1.107
   1,2-Diacyl-sn-glycerol (ditetradec-7-enoyl, n-C14:1) + ATP → ADP + H+ + 1,2-ditetradec-7-enoyl-sn-glycerol 3-phosphate  (cytosol)
   Genes: ACIN5162_RS20520

135. diacylglycerol kinase (n-C16:0) (DAGK160), EC 2.7.1.107
   1,2-Diacyl-sn-glycerol (dihexadecanoyl, n-C16:0) + ATP → ADP + H+ + 1,2-dihexadecanoyl-sn-glycerol 3-phosphate  (cytosol)
   Genes: ACIN5162_RS20520

136. diacylglycerol kinase (n-C16:1) (DAGK161), EC 2.7.1.107
   1,2-Diacyl-sn-glycerol (dihexadec-9-enoyl, n-C16:1) + ATP → ADP + H+ + 1,2-dihexadec-9-enoyl-sn-glycerol 3-phosphate  (cytosol)
   Genes: ACIN5162_RS20520

137. diacylglycerol kinase (n-C18:0) (DAGK180), EC 2.7.1.107
   1,2-Diacyl-sn-glycerol (dioctadecanoyl, n-C18:0) + ATP → ADP + H+ + 1,2-dioctadecanoyl-sn-glycerol 3-phosphate  (cytosol)
   Genes: ACIN5162_RS20520

138. diacylglycerol kinase (n-C18:1) (DAGK181), EC 2.7.1.107
   1,2-Diacyl-sn-glycerol (dioctadec-11-enoyl, n-C18:1) + ATP → ADP + H+ + 1,2-dioctadec-11-enoyl-sn-glycerol 3-phosphate  (cytosol)
   Genes: ACIN5162_RS20520

139. Glycerophosphodiester Phosphodiesterase (Glycerophosphocholine) (GPDDA1), EC 3.1.4.2, 3.1.4.46
   sn-Glycero-3-phosphocholine + H2O → Choline + Glycerol 3-phosphate + H+  (cytosol)
   Genes: ACIN5162_RS13795 or ACIN5162_RS20530 or ACIN5162_RS06725

140. anteisoheptadecanoyl-Diacylglycerol kinase (IAHDGK), EC 2.7.1.107
   1,2-Dianteisoheptadecanoyl-sn-glycerol + ATP → ADP + H+ + 1,2-dianteisoheptadecanoyl-sn-glycerol 3-phosphate (14-methyl-hexadecanoyl, anteiso-C17)  (cytosol)
   Genes: ACIN5162_RS20520

141. anteisopentadecanoyl-Diacylglycerol kinase (IAPDGK), EC 2.7.1.107
   1,2-Dianteisopentadecanoyl-sn-glycerol + ATP → ADP + H+ + 1,2-dianteisopentadecanoyl-sn-glycerol 3-phosphate (12-methyl-tetradecanoyl, anteiso-C15)  (cytosol)
   Genes: ACIN5162_RS20520

142. isoheptadecanoyl-Diacylglycerol kinase (IHDGK), EC 2.7.1.107
   1,2-Diisoheptadecanoyl-sn-glycerol + ATP → ADP + H+ + 1,2-diisoheptadecanoyl-sn-glycerol 3-phosphate (15-methyl-hexadecanoyl, iso-C17)  (cytosol)
   Genes: ACIN5162_RS20520

143. isohexadecanoyl-Diacylglycerol kinase (IHXDGK), EC 2.7.1.107
   1,2-Diisohexadecanoyl-sn-glycerol + ATP → ADP + H+ + 1,2-diisohexadecanoyl-sn-glycerol 3-phosphate (14-methyl-pentadecanoyl, iso-C16)  (cytosol)
   Genes: ACIN5162_RS20520

144. isopentadecanoyl-Diacylglycerol kinase (IPDGK), EC 2.7.1.107
   1,2-Diisopentadecanoyl-sn-glycerol + ATP → ADP + H+ + 1,2-diisopentadecanoyl-sn-glycerol 3-phosphate (13-methyl-tetradecanoyl, iso-C15)  (cytosol)
   Genes: ACIN5162_RS20520

145. isotetradecanoyl-Diacylglycerol kinase (ITDGK), EC 2.7.1.107
   1,2-Diisotetradecanoyl-sn-glycerol + ATP → ADP + H+ + 1,2-diisotetradecanoyl-sn-glycerol 3-phosphate (12-methyl-tridecanoyl, iso-C14)  (cytosol)
   Genes: ACIN5162_RS20520

146. Lysophospholipase L1 (2-acylglycerophosphoethanolamine, n-C12:0) (LPLIPAL1E120), EC 3.1.1.5
   1-Acyl-sn-glycero-3-phosphoethanolamine (n-C12:0) + H2O → laurate + sn-Glycero-3-phosphoethanolamine + H+  (cytosol)
   Genes: ACIN5162_RS15585 or ACIN5162_RS16880 or ACIN5162_RS15285 or ACIN5162_RS16675

147. Glycerophosphodiester phosphodiesterase (Glycerophosphoethanolamine) (GPDDA2), EC 3.1.4.46
   sn-Glycero-3-phosphoethanolamine + H2O → Ethanolamine + Glycerol 3-phosphate + H+  (cytosol)
   Genes: ACIN5162_RS20530 or ACIN5162_RS06725 or ACIN5162_RS13795

148. Lysophospholipase L1 (2-acylglycerophosphoethanolamine, n-C14:0) (LPLIPAL1E140), EC 3.1.1.5
   1-Acyl-sn-glycero-3-phosphoethanolamine (n-C14:0) + H2O → sn-Glycero-3-phosphoethanolamine + H+ + tetradecanoate (n-C14:0)  (cytosol)
   Genes: ACIN5162_RS15285 or ACIN5162_RS16675 or ACIN5162_RS16880 or ACIN5162_RS15585

149. Lysophospholipase L1 (2-acylglycerophosphoethanolamine, n-C14:1) (LPLIPAL1E141), EC 3.1.1.5
   1-Acyl-sn-glycero-3-phosphoethanolamine (n-C14:1) + H2O → sn-Glycero-3-phosphoethanolamine + H+ + tetradecenoate (n-C14:1)  (cytosol)
   Genes: ACIN5162_RS15585 or ACIN5162_RS16880 or ACIN5162_RS15285 or ACIN5162_RS16675

150. Lysophospholipase L1 (2-acylglycerophosphoethanolamine, n-C16:0) (LPLIPAL1E160), EC 3.1.1.5
   1-Acyl-sn-glycero-3-phosphoethanolamine (n-C16:0) + H2O → sn-Glycero-3-phosphoethanolamine + H+ + Hexadecanoate (n-C16:0)  (cytosol)
   Genes: ACIN5162_RS15285 or ACIN5162_RS16675 or ACIN5162_RS16880 or ACIN5162_RS15585

151. Lysophospholipase L1 (2-acylglycerophosphoethanolamine, n-C16:1) (LPLIPAL1E161), EC 3.1.1.5
   1-Acyl-sn-glycero-3-phosphoethanolamine (n-C16:1) + H2O → sn-Glycero-3-phosphoethanolamine + H+ + Hexadecenoate (n-C16:1)  (cytosol)
   Genes: ACIN5162_RS15585 or ACIN5162_RS15285 or ACIN5162_RS16675 or ACIN5162_RS16880

152. Lysophospholipase L1 (2-acylglycerophosphoethanolamine, n-C18:0) (LPLIPAL1E180), EC 3.1.1.5
   1-Acyl-sn-glycero-3-phosphoethanolamine (n-C18:0) + H2O → sn-Glycero-3-phosphoethanolamine + H+ + octadecanoate (n-C18:0)  (cytosol)
   Genes: ACIN5162_RS16880 or ACIN5162_RS15285 or ACIN5162_RS16675 or ACIN5162_RS15585

153. Lysophospholipase L1 (2-acylglycerophosphoethanolamine, n-C18:1) (LPLIPAL1E181), EC 3.1.1.5
   1-Acyl-sn-glycero-3-phosphoethanolamine (n-C18:1) + H2O → sn-Glycero-3-phosphoethanolamine + H+ + octadecenoate (n-C18:1)  (cytosol)
   Genes: ACIN5162_RS15585 or ACIN5162_RS16880 or ACIN5162_RS15285 or ACIN5162_RS16675

154. Lysophospholipase L1 (2-acylglycerophosphoglycerol, n-C12:0) (LPLIPAL1G120), EC 3.1.1.5
   1-Acyl-sn-glycero-3-phosphoglycerol (n-C12:0) + H2O → laurate + Glycerophosphoglycerol + H+  (cytosol)
   Genes: ACIN5162_RS15285 or ACIN5162_RS16675 or ACIN5162_RS16880 or ACIN5162_RS15585

155. Glycerophosphodiester phosphodiesterase (Glycerophosphoglycerol) (GPDDA4), EC 3.1.4.46
   Glycerophosphoglycerol + H2O → Glycerol 3-phosphate + Glycerol + H+  (cytosol)
   Genes: ACIN5162_RS20530 or ACIN5162_RS06725 or ACIN5162_RS13795

156. Lysophospholipase L1 (2-acylglycerophosphoglycerol, n-C14:0) (LPLIPAL1G140), EC 3.1.1.5
   1-Acyl-sn-glycero-3-phosphoglycerol (n-C14:0) + H2O → Glycerophosphoglycerol + H+ + tetradecanoate (n-C14:0)  (cytosol)
   Genes: ACIN5162_RS15585 or ACIN5162_RS16880 or ACIN5162_RS15285 or ACIN5162_RS16675

157. Lysophospholipase L1 (2-acylglycerophosphoglycerol, n-C14:1) (LPLIPAL1G141), EC 3.1.1.5
   1-Acyl-sn-glycero-3-phosphoglycerol (n-C14:1) + H2O → Glycerophosphoglycerol + H+ + tetradecenoate (n-C14:1)  (cytosol)
   Genes: ACIN5162_RS15585 or ACIN5162_RS16675 or ACIN5162_RS15285 or ACIN5162_RS16880

158. Lysophospholipase L1 (2-acylglycerophosphoglycerol, n-C16:0) (LPLIPAL1G160), EC 3.1.1.5
   1-Acyl-sn-glycero-3-phosphoglycerol (n-C16:0) + H2O → Glycerophosphoglycerol + H+ + Hexadecanoate (n-C16:0)  (cytosol)
   Genes: ACIN5162_RS15585 or ACIN5162_RS16880 or ACIN5162_RS16675 or ACIN5162_RS15285

159. Lysophospholipase L1 (2-acylglycerophosphoglycerol, n-C16:1) (LPLIPAL1G161), EC 3.1.1.5
   1-Acyl-sn-glycero-3-phosphoglycerol (n-C16:1) + H2O → Glycerophosphoglycerol + H+ + Hexadecenoate (n-C16:1)  (cytosol)
   Genes: ACIN5162_RS15585 or ACIN5162_RS16880 or ACIN5162_RS16675 or ACIN5162_RS15285

160. Lysophospholipase L1 (2-acylglycerophosphoglycerol, n-C18:0) (LPLIPAL1G180), EC 3.1.1.5
   1-Acyl-sn-glycero-3-phosphoglycerol (n-C18:0) + H2O → Glycerophosphoglycerol + H+ + octadecanoate (n-C18:0)  (cytosol)
   Genes: ACIN5162_RS15585 or ACIN5162_RS15285 or ACIN5162_RS16675 or ACIN5162_RS16880

161. Lysophospholipase L1 (2-acylglycerophosphoglycerol, n-C18:1) (LPLIPAL1G181), EC 3.1.1.5
   1-Acyl-sn-glycero-3-phosphoglycerol (n-C18:1) + H2O → Glycerophosphoglycerol + H+ + octadecenoate (n-C18:1)  (cytosol)
   Genes: ACIN5162_RS15585 or ACIN5162_RS15285 or ACIN5162_RS16675 or ACIN5162_RS16880

162. Lysophospholipase L2 (2-acylglycerophosphotidate, n-C12:0) (LPLIPAL2A120), EC 3.1.1.5
   2-dodecanoyl-sn-glycerol 3-phosphate + H2O → laurate + Glycerol 3-phosphate + 2 H+  (cytosol)
   Genes: ACIN5162_RS15585 or ACIN5162_RS15285 or ACIN5162_RS16675 or ACIN5162_RS16880

163. Lysophospholipase L2 (2-acylglycerophosphotidate, n-C14:0) (LPLIPAL2A140), EC 3.1.1.5
   2-tetradecanoyl-sn-glycerol 3-phosphate + H2O → Glycerol 3-phosphate + 2 H+ + tetradecanoate (n-C14:0)  (cytosol)
   Genes: ACIN5162_RS15585 or ACIN5162_RS16880 or ACIN5162_RS16675 or ACIN5162_RS15285

164. Lysophospholipase L2 (2-acylglycerophosphotidate, n-C14:1) (LPLIPAL2A141), EC 3.1.1.5
   2-tetradec-7-enoyl-sn-glycerol 3-phosphate + H2O → Glycerol 3-phosphate + 2 H+ + tetradecenoate (n-C14:1)  (cytosol)
   Genes: ACIN5162_RS16675 or ACIN5162_RS15285 or ACIN5162_RS16880 or ACIN5162_RS15585

165. Lysophospholipase L2 (2-acylglycerophosphotidate, n-C16:0) (LPLIPAL2A160), EC 3.1.1.5
   2-hexadecanoyl-sn-glycerol 3-phosphate + H2O → Glycerol 3-phosphate + 2 H+ + Hexadecanoate (n-C16:0)  (cytosol)
   Genes: ACIN5162_RS15585 or ACIN5162_RS16880 or ACIN5162_RS16675 or ACIN5162_RS15285

166. Lysophospholipase L2 (2-acylglycerophosphotidate, n-C16:1) (LPLIPAL2A161), EC 3.1.1.5
   2-hexadec-9-enoyl-sn-glycerol 3-phosphate + H2O → Glycerol 3-phosphate + 2 H+ + Hexadecenoate (n-C16:1)  (cytosol)
   Genes: ACIN5162_RS15585 or ACIN5162_RS16880 or ACIN5162_RS15285 or ACIN5162_RS16675

167. Lysophospholipase L2 (2-acylglycerophosphotidate, n-C18:0) (LPLIPAL2A180), EC 3.1.1.5
   2-octadecanoyl-sn-glycerol 3-phosphate + H2O → Glycerol 3-phosphate + 2 H+ + octadecanoate (n-C18:0)  (cytosol)
   Genes: ACIN5162_RS15585 or ACIN5162_RS16880 or ACIN5162_RS15285 or ACIN5162_RS16675

168. Lysophospholipase L2 (2-acylglycerophosphotidate, n-C18:1) (LPLIPAL2A181), EC 3.1.1.5
   2-octadec-11-enoyl-sn-glycerol 3-phosphate + H2O → Glycerol 3-phosphate + 2 H+ + octadecenoate (n-C18:1)  (cytosol)
   Genes: ACIN5162_RS15585 or ACIN5162_RS16880 or ACIN5162_RS15285 or ACIN5162_RS16675

169. Lysophospholipase L2 (2-acylglycerophosphoethanolamine, n-C12:0) (LPLIPAL2E120), EC 3.1.1.5
   2-Acyl-sn-glycero-3-phosphoethanolamine (n-C12:0) + H2O → laurate + sn-Glycero-3-phosphoethanolamine + H+  (cytosol)
   Genes: ACIN5162_RS16880 or ACIN5162_RS15285 or ACIN5162_RS16675 or ACIN5162_RS15585

170. Lysophospholipase L2 (2-acylglycerophosphoethanolamine, n-C14:0) (LPLIPAL2E140), EC 3.1.1.5
   2-Acyl-sn-glycero-3-phosphoethanolamine (n-C14:0) + H2O → sn-Glycero-3-phosphoethanolamine + H+ + tetradecanoate (n-C14:0)  (cytosol)
   Genes: ACIN5162_RS15585 or ACIN5162_RS15285 or ACIN5162_RS16675 or ACIN5162_RS16880

171. Lysophospholipase L2 (2-acylglycerophosphoethanolamine, n-C14:1) (LPLIPAL2E141), EC 3.1.1.5
   2-Acyl-sn-glycero-3-phosphoethanolamine (n-C14:1) + H2O → sn-Glycero-3-phosphoethanolamine + H+ + tetradecenoate (n-C14:1)  (cytosol)
   Genes: ACIN5162_RS15585 or ACIN5162_RS15285 or ACIN5162_RS16675 or ACIN5162_RS16880

172. Lysophospholipase L2 (2-acylglycerophosphoethanolamine, n-C16:0) (LPLIPAL2E160), EC 3.1.1.5
   2-Acyl-sn-glycero-3-phosphoethanolamine (n-C16:0) + H2O → sn-Glycero-3-phosphoethanolamine + H+ + Hexadecanoate (n-C16:0)  (cytosol)
   Genes: ACIN5162_RS15585 or ACIN5162_RS16675 or ACIN5162_RS15285 or ACIN5162_RS16880

173. Lysophospholipase L2 (2-acylglycerophosphoethanolamine, n-C16:1) (LPLIPAL2E161), EC 3.1.1.5
   2-Acyl-sn-glycero-3-phosphoethanolamine (n-C16:1) + H2O → sn-Glycero-3-phosphoethanolamine + H+ + Hexadecenoate (n-C16:1)  (cytosol)
   Genes: ACIN5162_RS15285 or ACIN5162_RS16675 or ACIN5162_RS16880 or ACIN5162_RS15585

174. Lysophospholipase L2 (2-acylglycerophosphoethanolamine, n-C18:0) (LPLIPAL2E180), EC 3.1.1.5
   2-Acyl-sn-glycero-3-phosphoethanolamine (n-C18:0) + H2O → sn-Glycero-3-phosphoethanolamine + H+ + octadecanoate (n-C18:0)  (cytosol)
   Genes: ACIN5162_RS15585 or ACIN5162_RS16880 or ACIN5162_RS16675 or ACIN5162_RS15285

175. Lysophospholipase L2 (2-acylglycerophosphoethanolamine, n-C18:1) (LPLIPAL2E181), EC 3.1.1.5
   2-Acyl-sn-glycero-3-phosphoethanolamine (n-C18:1) + H2O → sn-Glycero-3-phosphoethanolamine + H+ + octadecenoate (n-C18:1)  (cytosol)
   Genes: ACIN5162_RS16880 or ACIN5162_RS16675 or ACIN5162_RS15285 or ACIN5162_RS15585

176. Lysophospholipase L2 (2-acylglycerophosphoglycerol, n-C12:0) (LPLIPAL2G120), EC 3.1.1.5
   2-Acyl-sn-glycero-3-phosphoglycerol (n-C12:0) + H2O → laurate + Glycerophosphoglycerol + H+  (cytosol)
   Genes: ACIN5162_RS15585 or ACIN5162_RS16675 or ACIN5162_RS15285 or ACIN5162_RS16880

177. Lysophospholipase L2 (2-acylglycerophosphoglycerol, n-C14:0) (LPLIPAL2G140), EC 3.1.1.5
   2-Acyl-sn-glycero-3-phosphoglycerol (n-C14:0) + H2O → Glycerophosphoglycerol + H+ + tetradecanoate (n-C14:0)  (cytosol)
   Genes: ACIN5162_RS16675 or ACIN5162_RS15285 or ACIN5162_RS16880 or ACIN5162_RS15585

178. Lysophospholipase L2 (2-acylglycerophosphoglycerol, n-C14:1) (LPLIPAL2G141), EC 3.1.1.5
   2-Acyl-sn-glycero-3-phosphoglycerol (n-C14:1) + H2O → Glycerophosphoglycerol + H+ + tetradecenoate (n-C14:1)  (cytosol)
   Genes: ACIN5162_RS16880 or ACIN5162_RS15285 or ACIN5162_RS16675 or ACIN5162_RS15585

179. Lysophospholipase L2 (2-acylglycerophosphoglycerol, n-C16:0) (LPLIPAL2G160), EC 3.1.1.5
   2-Acyl-sn-glycero-3-phosphoglycerol (n-C16:0) + H2O → Glycerophosphoglycerol + H+ + Hexadecanoate (n-C16:0)  (cytosol)
   Genes: ACIN5162_RS15585 or ACIN5162_RS16880 or ACIN5162_RS15285 or ACIN5162_RS16675

180. Lysophospholipase L2 (2-acylglycerophosphoglycerol, n-C16:1) (LPLIPAL2G161), EC 3.1.1.5
   2-Acyl-sn-glycero-3-phosphoglycerol (n-C16:1) + H2O → Glycerophosphoglycerol + H+ + Hexadecenoate (n-C16:1)  (cytosol)
   Genes: ACIN5162_RS16880 or ACIN5162_RS15285 or ACIN5162_RS16675 or ACIN5162_RS15585

181. Lysophospholipase L2 (2-acylglycerophosphoglycerol, n-C18:0) (LPLIPAL2G180), EC 3.1.1.5
   2-Acyl-sn-glycero-3-phosphoglycerol (n-C18:0) + H2O → Glycerophosphoglycerol + H+ + octadecanoate (n-C18:0)  (cytosol)
   Genes: ACIN5162_RS16880 or ACIN5162_RS15285 or ACIN5162_RS16675 or ACIN5162_RS15585

182. Lysophospholipase L2 (2-acylglycerophosphoglycerol, n-C18:1) (LPLIPAL2G181), EC 3.1.1.5
   2-Acyl-sn-glycero-3-phosphoglycerol (n-C18:1) + H2O → Glycerophosphoglycerol + H+ + octadecenoate (n-C18:1)  (cytosol)
   Genes: ACIN5162_RS15585 or ACIN5162_RS16880 or ACIN5162_RS15285 or ACIN5162_RS16675